Protein export - Variovorax sp. EBFNA2
KEGG pathway vae03060
Organism: Variovorax sp. EBFNA2 (Prokaryotes > Bacteria > Betaproteobacteria > Variovorax)
Genes are placed on KEGG's reference pathway by orthology. The organism may not use every step.
Only part of this genome's gene assignments is listed here.
Class: Genetic Information Processing > Folding, sorting and degradation

[Genes]
* ffs (RZE79_17365): signal recognition particle 4.5S RNA [K01983]
* secA (RZE79_06415): (GenBank) preprotein translocase subunit SecA [K03070; EC 7.4.2.8]
* secB (RZE79_06795): (GenBank) protein-export chaperone SecB [K03071]
* secD (RZE79_29580): (GenBank) protein translocase subunit SecD [K03072]
* secE (RZE79_03065): (GenBank) preprotein translocase subunit SecE [K03073]
* secF (RZE79_29575): (GenBank) protein translocase subunit SecF [K03074]
* secG (RZE79_20640): (GenBank) preprotein translocase subunit SecG [K03075]
* secY (RZE79_29005): (GenBank) preprotein translocase subunit SecY [K03076]
* lepB (RZE79_23815): signal peptidase I [K03100; EC 3.4.21.89]
* lspA (RZE79_24620): signal peptidase II [K03101; EC 3.4.23.36]
* ffh (RZE79_04420): (GenBank) signal recognition particle protein [K03106; EC 3.6.5.4]
* ftsY (RZE79_25465): (GenBank) signal recognition particle-docking protein FtsY [K03110]
* tatA (RZE79_05545): (GenBank) Sec-independent protein translocase subunit TatA [K03116]
* tatB (RZE79_05550): (GenBank) Sec-independent protein translocase protein TatB [K03117]
* tatC (RZE79_05555): (GenBank) twin-arginine translocase subunit TatC [K03118]
* yajC (RZE79_29585): (GenBank) preprotein translocase subunit YajC [K03210]
* yidC (RZE79_30425): (GenBank) membrane protein insertase YidC [K03217]
